One subsystem of 380_genome (pavan-kumar-s/community_modelling), a genome-scale metabolic model of an organism or community that the file does not name: 45 reactions and 5 genes.

- H+ + NADH + (2E)-Dodecenoyl-[acp] -> NAD + Dodecanoyl-ACP in the cytosol. Dodecanoyl-[acyl-carrier protein]:malonyl-CoA C-acyltransferase(decarboxylating, oxoacyl- and enoyl-reducing) (EC 1.3.1.9), encoded by NODE_2_308387_309877 or NODE_2_112992_112093 or NODE_6_221038_221961.
- H+ + Dodecanoyl-ACP + Malonyl-acyl-carrierprotein- -> CO2 + 3-oxotetradecanoyl-acp + ACP in the cytosol. dodecanoyl-[acyl-carrier-protein]:malonyl-[acyl-carrier-protein] C-acyltransferase (decarboxylating) (EC 2.3.1.179, 2.3.1.41), encoded by NODE_2_308387_309877 or NODE_2_112992_112093 or NODE_6_223639_224862 or NODE_6_219648_220580.
- (R)-3-Hydroxybutanoyl-[acyl-carrier protein] -> H2O + But-2-enoyl-[acyl-carrier protein] in the cytosol. (3R)-3-Hydroxybutanoyl-[acyl-carrier-protein] hydro-lyase (EC 4.2.1.59, 4.2.1.58, 4.2.1.60, 4.2.1.61), no gene assigned.
- H+ + NADH + But-2-enoyl-[acyl-carrier protein] -> NAD + Butyryl-ACP in the cytosol. Butyryl-[acyl-carrier protein]:malonyl-CoA C-acyltransferase(decarboxylating, oxoacyl- and enoyl-reducing) (EC 1.3.1.9), encoded by NODE_2_308387_309877 or NODE_2_112992_112093 or NODE_6_221038_221961.
- H+ + Butyryl-ACP + Malonyl-acyl-carrierprotein- -> CO2 + 3-Oxohexanoyl-[acp] + ACP in the cytosol. butyryl-[acyl-carrier protein]:malonyl-[acyl-carrier-protein] C-acyltransferase (decarboxylating) (EC 2.3.1.179, 2.3.1.41), encoded by NODE_2_308387_309877 or NODE_2_112992_112093 or NODE_6_223639_224862 or NODE_6_219648_220580.
- (R)-3-Hydroxyacyl-[acyl-carrier protein] <-> H2O + But-2-enoyl-[acyl-carrier protein] in the cytosol. 3-hydroxyacyl-[acyl-carrier-protein] dehydratase (n-C4:0) (EC 4.2.1.59, 4.2.1.58, 4.2.1.60, 4.2.1.61), no gene assigned.
- D-3-Hydroxyhexanoyl-[acp] <-> H2O + (2E)-Hexenoyl-[acp] in the cytosol. (3R)-3-Hydroxybutanoyl-[acyl-carrier-protein] hydro-lyase (EC 2.3.1.86), encoded by NODE_2_308387_309877 or NODE_2_112992_112093.
- H+ + NADH + (2E)-Hexenoyl-[acp] -> NAD + Hexanoyl-ACP in the cytosol. Hexanoyl-[acyl-carrier protein]:malonyl-CoA C-acyltransferase(decarboxylating, oxoacyl- and enoyl-reducing) (EC 1.3.1.9), encoded by NODE_2_308387_309877 or NODE_2_112992_112093 or NODE_6_221038_221961.
- H+ + Hexanoyl-ACP + Malonyl-acyl-carrierprotein- -> CO2 + 3-oxooctanoyl-acp + ACP in the cytosol. hexanoyl-[acyl-carrier protein]:malonyl-[acyl-carrier-protein] C-acyltransferase (decarboxylating) (EC 2.3.1.179, 2.3.1.41), encoded by NODE_2_308387_309877 or NODE_2_112992_112093 or NODE_6_223639_224862 or NODE_6_219648_220580.
- R-3-hydroxypalmitoyl-acyl-carrierprotein- <-> H2O + (2E)-Hexadecenoyl-[acp] in the cytosol. (3R)-3-Hydroxypalmitoyl-[acyl-carrier-protein] hydro-lyase (EC 2.3.1.86), encoded by NODE_2_308387_309877 or NODE_2_112992_112093.
- H+ + NADH + (2E)-Hexadecenoyl-[acp] -> NAD + hexadecanoyl-acp in the cytosol. Hexadecanoyl-[acyl-carrier protein]:malonyl-CoA C-acyltransferase(decarboxylating, oxoacyl- and enoyl-reducing) (EC 1.3.1.9), encoded by NODE_2_308387_309877 or NODE_2_112992_112093 or NODE_6_221038_221961.
- H+ + NADH + (2E)-Hexadecenoyl-[acp] -> NAD + Palmitoyl-ACP in the cytosol. trans hexadecenoyl-[acp] reductase (EC 1.3.1.9), encoded by NODE_6_221038_221961.
- H+ + Malonyl-acyl-carrierprotein- + Palmitoyl-ACP -> CO2 + ACP + 3-Oxooctadecanoyl-[acyl-carrier protein] in the cytosol. 3-oxoacyl-[acyl-carrier-protein] synthase (n-C18:0) (EC 2.3.1.179, 2.3.1.41), encoded by NODE_6_223639_224862.
- (R)-3-Hydroxydecanoyl-[acyl-carrier protein] <-> H2O + (2E)-Decenoyl-[acp] in the cytosol. (3R)-3-Hydroxybutanoyl-[acyl-carrier-protein] hydro-lyase (EC 2.3.1.86), encoded by NODE_2_308387_309877 or NODE_2_112992_112093.
- H+ + NADH + (2E)-Decenoyl-[acp] -> NAD + Decanoyl-ACP in the cytosol. Decanoyl-[acyl-carrier protein]:malonyl-CoA C-acyltransferase(decarboxylating, oxoacyl- and enoyl-reducing) (EC 1.3.1.9), encoded by NODE_2_308387_309877 or NODE_2_112992_112093 or NODE_6_221038_221961.
- H+ + Decanoyl-ACP + Malonyl-acyl-carrierprotein- -> CO2 + 3-oxododecanoyl-acp + ACP in the cytosol. Decanoyl-[acyl-carrier protein]:malonyl-[acyl-carrier-protein] C-acyltransferase (decarboxylating) (EC 2.3.1.179, 2.3.1.41), encoded by NODE_2_308387_309877 or NODE_2_112992_112093 or NODE_6_223639_224862 or NODE_6_219648_220580.
- (R)-3-Hydroxyoctanoyl-[acyl-carrier protein] -> H2O + (2E)-Octenoyl-[acp] in the cytosol. (3R)-3-Hydroxybutanoyl-[acyl-carrier-protein] hydro-lyase (EC 2.3.1.86), encoded by NODE_2_308387_309877 or NODE_2_112992_112093.
- H+ + NADH + (2E)-Octenoyl-[acp] -> NAD + Octanoyl-ACP in the cytosol. Octanoyl-[acyl-carrier protein]:malonyl-CoA C-acyltransferase(decarboxylating, oxoacyl- and enoyl-reducing) (EC 1.3.1.9), encoded by NODE_2_308387_309877 or NODE_2_112992_112093 or NODE_6_221038_221961.
- H+ + Octanoyl-ACP + Malonyl-acyl-carrierprotein- -> CO2 + 3-oxodecanoyl-acp + ACP in the cytosol. Octanoyl-[acyl-carrier protein]:malonyl-[acyl-carrier-protein] C-acyltransferase (decarboxylating) (EC 2.3.1.179, 2.3.1.41), encoded by NODE_2_308387_309877 or NODE_2_112992_112093 or NODE_6_223639_224862 or NODE_6_219648_220580.
- HMA <-> H2O + (2E)-Tetradecenoyl-[acp] in the cytosol. (3R)-3-Hydroxypalmitoyl-[acyl-carrier-protein] hydro-lyase (EC 2.3.1.86), encoded by NODE_2_308387_309877 or NODE_2_112992_112093.
- H+ + NADH + (2E)-Tetradecenoyl-[acp] -> NAD + Myristoyl-ACP in the cytosol. Tetradecanoyl-[acyl-carrier protein]:malonyl-CoA C-acyltransferase(decarboxylating, oxoacyl- and enoyl-reducing) (EC 1.3.1.9), encoded by NODE_2_308387_309877 or NODE_2_112992_112093 or NODE_6_221038_221961.
- H+ + Myristoyl-ACP + Malonyl-acyl-carrierprotein- -> CO2 + 3-oxohexadecanoyl-acp + ACP in the cytosol. Tetradecanoyl-[acyl-carrier protein]:malonyl-[acyl-carrier-protein] C-acyltransferase (decarboxylating) (EC 2.3.1.179, 2.3.1.41), encoded by NODE_2_308387_309877 or NODE_2_112992_112093 or NODE_6_223639_224862 or NODE_6_219648_220580.
- H+ + NADH + trans-2,3-Dehydroacyl-[acyl-carrier protein] -> NAD + Acyl-[acyl-carrier protein] in the cytosol. acyl-[acyl-carrier-protein]:NAD+ oxidoreductase (EC 1.3.1.9), encoded by NODE_6_221038_221961.
- R-3-hydroxypalmitoyl-acyl-carrierprotein- <-> H2O + 2-Hexadecenoyl-[acyl-carrier protein] in the cytosol. (3R)-3-Hydroxypalmitoyl-[acyl-carrier protein] hydro-lyase (EC 4.2.1.59, 4.2.1.58, 4.2.1.60, 4.2.1.61), no gene assigned.
- H+ + NADH + (2E)-Octadecenoyl-[acp] -> NAD + Stearoyl-[acyl-carrier protein] in the cytosol. rxn07579 (EC 1.3.1.9), encoded by NODE_6_221038_221961.
- (R)-3-hydroxy-cis-dodec-5-enoyl-[acyl-carrier protein] -> H2O + trans-3-cis-5-dodecenoyl-[acyl-carrier protein] in the cytosol. 3-hydroxyacyl-[acyl-carrier-protein] dehydratase (n-C12:1) (EC 4.2.1.59, 4.2.1.58, 4.2.1.60, 4.2.1.61), no gene assigned.
- H+ + NADH + trans-3-cis-5-dodecenoyl-[acyl-carrier protein] <-> NAD + cis-dodec-5-enoyl-[acyl-carrier protein] in the cytosol. enoyl-[acyl-carrier-protein] reductase (NADH) (n-C12:1) (EC 1.3.1.9), encoded by NODE_6_221038_221961.
- H+ + Malonyl-acyl-carrierprotein- + cis-dodec-5-enoyl-[acyl-carrier protein] -> CO2 + ACP + 3-oxo-cis-myristol-7-eoyl-[acyl-carrier protein] in the cytosol. 3-oxoacyl-[acyl-carrier-protein] synthase (n-C14:1) (EC 2.3.1.179, 2.3.1.41), encoded by NODE_6_223639_224862.
- (R)-3-hydroxy-cis-myristol-7-eoyl-[acyl-carrier protein] -> H2O + trans-3-cis-7-myristoleoyl-[acyl-carrier protein] in the cytosol. 3-hydroxyacyl-[acyl-carrier-protein] dehydratase (n-C14:1) (EC 4.2.1.59, 4.2.1.58, 4.2.1.60, 4.2.1.61), no gene assigned.
- H+ + NADH + trans-3-cis-7-myristoleoyl-[acyl-carrier protein] <-> NAD + Tetradecenoyl-ACP in the cytosol. enoyl-[acyl-carrier-protein] reductase (NADH) (n-C14:1) (EC 1.3.1.9), encoded by NODE_6_221038_221961.
- H+ + Malonyl-acyl-carrierprotein- + Tetradecenoyl-ACP -> CO2 + ACP + 3-oxo-cis-palm-9-eoyl-[acyl-carrier protein] in the cytosol. 3-oxoacyl-[acyl-carrier-protein] synthase (n-C16:1) (EC 2.3.1.179, 2.3.1.41), encoded by NODE_6_223639_224862.
- (R)-3-hydroxy-cis-palm-9-eoyl-[acyl-carrier protein] -> H2O + trans-3-cis-9-palmitoleoyl-[acyl-carrier protein] in the cytosol. 3-hydroxyacyl-[acyl-carrier-protein] dehydratase (n-C16:1) (EC 4.2.1.59, 4.2.1.58, 4.2.1.60, 4.2.1.61), no gene assigned.
- H+ + NADH + trans-3-cis-9-palmitoleoyl-[acyl-carrier protein] <-> NAD + Hexadecenoyl-ACP in the cytosol. enoyl-[acyl-carrier-protein] reductase (NADH) (n-C16:1) (EC 1.3.1.9), encoded by NODE_6_221038_221961.
- H+ + Malonyl-acyl-carrierprotein- + Hexadecenoyl-ACP -> CO2 + ACP + 3-oxo-cis-vacc-11-enoyl-[acyl-carrier protein] in the cytosol. 3-oxoacyl-[acyl-carrier-protein] synthase (n-C18:1) (EC 2.3.1.179, 2.3.1.41), encoded by NODE_6_223639_224862.
- R-3-Hydroxyoctadecanoyl-acyl-carrierprotein- -> H2O + trans-octadec-2-enoyl-[acyl-carrier protein] in the cytosol. 3-hydroxyacyl-[acyl-carrier-protein] dehydratase (n-C18:0) (EC 4.2.1.59, 4.2.1.58, 4.2.1.60, 4.2.1.61), no gene assigned.
- (R)-3-hydroxy-cis-vacc-11-enoyl-[acyl-carrier protein] -> H2O + trans-3-cis-11-vacceoyl-[acyl-carrier protein] in the cytosol. 3-hydroxyacyl-[acyl-carrier-protein] dehydratase (n-C18:1) (EC 4.2.1.59, 4.2.1.58, 4.2.1.60, 4.2.1.61), no gene assigned.
- H+ + NADH + trans-3-cis-11-vacceoyl-[acyl-carrier protein] <-> NAD + Octadecenoyl-ACP in the cytosol. enoyl-[acyl-carrier-protein] reductase (NADH) (n-C18:1) (EC 1.3.1.9), encoded by NODE_6_221038_221961.
- H+ + Malonyl-acyl-carrierprotein- + cis-dec-3-enoyl-[acyl-carrier protein] -> CO2 + ACP + 3-oxo-cis-dodec-5-enoyl-[acyl-carrier protein] in the cytosol. 3-oxoacyl-[acyl-carrier-protein] synthase (n-C12:1) (EC 2.3.1.179, 2.3.1.41), encoded by NODE_6_223639_224862.
- 12 H+ + 8 NADPH + 4 Malonyl-acyl-carrierprotein- + Iso-C6:0 ACP -> 4 H2O + 4 CO2 + 8 NADP + 4 ACP + Iso-C14:0 ACP in the cytosol. b-ketoacyl synthetase (Iso-C14:0) (EC 2.3.1.179, 2.3.1.41), encoded by NODE_6_223639_224862.
- 12 H+ + 8 NADPH + 4 Malonyl-acyl-carrierprotein- + Iso-C7:0 ACP -> 4 H2O + 4 CO2 + 8 NADP + 4 ACP + iso-C15:0 ACP in the cytosol. b-ketoacyl synthetase (Iso-C15:0) (EC 2.3.1.179, 2.3.1.41), encoded by NODE_6_223639_224862.
- 15 H+ + 10 NADPH + 5 Malonyl-acyl-carrierprotein- + Fatty Acid (n-C5:0 ACP) -> 5 H2O + 5 CO2 + 10 NADP + 5 ACP + pentadecanoyl-ACP (n-C15:0ACP) in the cytosol. b-ketoacyl synthetase (C15:0) (EC 2.3.1.179, 2.3.1.41), encoded by NODE_6_223639_224862.
- 15 H+ + 10 NADPH + 5 Malonyl-acyl-carrierprotein- + Iso-C6:0 ACP -> 5 H2O + 5 CO2 + 10 NADP + 5 ACP + Iso-C16:0 ACP in the cytosol. b-ketoacyl synthetase (Iso-C16:0) (EC 2.3.1.179, 2.3.1.41), encoded by NODE_6_223639_224862.
- 18 H+ + 12 NADPH + 6 Malonyl-acyl-carrierprotein- + Fatty Acid (n-C5:0 ACP) -> 6 H2O + 6 CO2 + 12 NADP + 6 ACP + heptadecanoyl-ACP (n-C17:0ACP) in the cytosol. b-ketoacyl synthetase (C17:0) (EC 2.3.1.179, 2.3.1.41), encoded by NODE_6_223639_224862.
- H+ + Malonyl-acyl-carrierprotein- -> CO2 + Acetyl-ACP in the cytosol. MALONYL-ACPDECARBOX-RXN (EC 2.3.1.179, 2.3.1.41), encoded by NODE_6_223639_224862.
- H+ + Malonyl-acyl-carrierprotein- + Acetyl-ACP -> CO2 + Acetoacetyl-ACP + ACP in the cytosol. Acyl-[acyl-carrier-protein]:malonyl-[acyl-carrier-protein] C-acyltransferase (decarboxylating) (EC 2.3.1.179, 2.3.1.41), encoded by NODE_2_308387_309877 or NODE_2_112992_112093 or NODE_6_223639_224862 or NODE_6_219648_220580.

Genes: NODE_2_308387_309877, NODE_2_112992_112093, NODE_6_221038_221961, NODE_6_223639_224862, NODE_6_219648_220580

Subsystem: gondoate biosynthesis (anaerobic)